A KEGG organism pathway
Organism: Metamycoplasma hyosynoviae (Prokaryotes > Bacteria > Mycoplasmatota > Metamycoplasma)
The steps and any description are KEGG's general ones. This genome's genes are matched to them by orthology.

[Reaction sequence 1]
(1) Glycerone phosphate <=> D-Glyceraldehyde 3-phosphate. D-Glyceraldehyde 3-phosphate <=> Glycerone phosphate (R01015, EC 5.3.1.1). Catalysed by triosephosphate isomerase (TIM): MHSN_01880.
(2) D-Glyceraldehyde 3-phosphate <=> 3-Phospho-D-glyceroyl phosphate. D-Glyceraldehyde 3-phosphate + Orthophosphate + NAD+ <=> 3-Phospho-D-glyceroyl phosphate + NADH + H+ (R01061, EC 1.2.1.12). Catalysed by glyceraldehyde 3-phosphate dehydrogenase (phosphorylating): MHSN_01530.
(3) 3-Phospho-D-glyceroyl phosphate <=> 3-Phospho-D-glycerate. ATP + 3-Phospho-D-glycerate <=> ADP + 3-Phospho-D-glyceroyl phosphate (R01512, EC 2.7.2.3). Catalysed by phosphoglycerate kinase: MHSN_02470.
(4) 3-Phospho-D-glycerate <=> 2-Phospho-D-glycerate. 2-Phospho-D-glycerate <=> 3-Phospho-D-glycerate (R01518, EC 5.4.2.12). Catalysed by 2,3-bisphosphoglycerate-independent phosphoglycerate mutase: MHSN_01285.
(5) 2-Phospho-D-glycerate <=> Phosphoenolpyruvate. 2-Phospho-D-glycerate <=> Phosphoenolpyruvate + H2O (R00658, EC 4.2.1.11). Catalysed by enolase 1/2/3: MHSN_02335.
(6) Phosphoenolpyruvate => Pyruvate. ATP + Pyruvate <=> ADP + Phosphoenolpyruvate (R00200, EC 2.7.1.40). Catalysed by pyruvate kinase: MHSN_00220.

[Reaction sequence 2 (genes listed for only part of it)]
(1) D-Fructose 6-phosphate + D-Glyceraldehyde 3-phosphate <=> D-Erythrose 4-phosphate + D-Xylulose 5-phosphate (R01067, EC 2.2.1.1). Catalysed by transketolase: MHSN_02650.
(2) D-Erythrose 4-phosphate + D-Fructose 6-phosphate <=> Sedoheptulose 7-phosphate + D-Glyceraldehyde 3-phosphate. Reaction R08575. No gene is listed for this step.
(3) Sedoheptulose 7-phosphate + D-Glyceraldehyde 3-phosphate <=> D-Ribose 5-phosphate + D-Xylulose 5-phosphate (R01641, EC 2.2.1.1). Catalysed by transketolase: MHSN_02650.
(4) D-Xylulose 5-phosphate <=> D-Ribulose 5-phosphate. D-Ribulose 5-phosphate <=> D-Xylulose 5-phosphate (R01529, EC 5.1.3.1). Catalysed by ribulose-phosphate 3-epimerase: MHSN_00395.
(5) D-Ribulose 5-phosphate <=> D-Ribose 5-phosphate. D-Ribose 5-phosphate <=> D-Ribulose 5-phosphate (R01056, EC 5.3.1.6). Catalysed by ribose 5-phosphate isomerase B: MHSN_00850.

[Further reactions]
  L-Methionine => S-Adenosyl-L-methionine. Orthophosphate + Diphosphate + S-Adenosyl-L-methionine <=> ATP + L-Methionine + H2O (R00177, EC 2.5.1.6). Catalysed by S-adenosylmethionine synthetase: MHSN_02450.
  Indoleglycerol phosphate => L-Tryptophan. L-Serine + Indoleglycerol phosphate <=> L-Tryptophan + D-Glyceraldehyde 3-phosphate + H2O (R02722, EC 4.2.1.20). Catalysed by tryptophan synthase beta chain: MHSN_01395.
  Carbamoyl phosphate + L-Ornithine => L-Citrulline. Carbamoyl phosphate + L-Ornithine <=> Orthophosphate + L-Citrulline (R01398, EC 2.1.3.3). Catalysed by ornithine carbamoyltransferase: MHSN_01275.
  D-Fructose 1,6-bisphosphate <=> D-Glyceraldehyde 3-phosphate. D-Fructose 1,6-bisphosphate <=> Glycerone phosphate + D-Glyceraldehyde 3-phosphate (R01068, EC 4.1.2.13). Catalysed by fructose-bisphosphate aldolase, class II: MHSN_00075.
  D-Ribose 5-phosphate => 5-Phospho-alpha-D-ribose 1-diphosphate. ATP + D-Ribose 5-phosphate <=> AMP + 5-Phospho-alpha-D-ribose 1-diphosphate (R01049, EC 2.7.6.1). Catalysed by ribose-phosphate pyrophosphokinase: MHSN_01255.
  L-Aspartate => L-Asparagine. ATP + L-Aspartate + Ammonia <=> AMP + Diphosphate + L-Asparagine (R00483, EC 6.3.1.1). Catalysed by aspartate--ammonia ligase: MHSN_02455.
  Glycine <=> L-Serine. 5,10-Methylenetetrahydrofolate + Glycine + H2O <=> Tetrahydrofolate + L-Serine (R00945, EC 2.1.2.1). Catalysed by glycine hydroxymethyltransferase: glyA (MHSN_00630).

The pathway described above: Biosynthesis of amino acids - Metamycoplasma hyosynoviae
KEGG pathway mhyv01230
Class: Pathway map

[Modules complete in this genome]
  Glycolysis, core module involving three-carbon compounds (M00002)
  PRPP biosynthesis, ribose-5P => PRPP (M00005)
